Pathway: Metabolic pathways - Parafrankia sp. EAN1pec (part 8 of 8)
KEGG pathway fre01100
Organism: Parafrankia sp. EAN1pec (Prokaryotes > Bacteria > Actinomycetota > Parafrankia)
Genes are placed on KEGG's reference pathway by orthology. The organism may not use every step.

## Further reactions
  D-Glucose 6-phosphate <=> D-Fructose 6-phosphate (R00771, EC 5.3.1.9). Catalysed by glucose-6-phosphate isomerase: Franean1_7286; glucose/mannose-6-phosphate isomerase: Franean1_5856.
  D-Glucose 6-phosphate <=> 1D-myo-Inositol 3-phosphate (R07324, EC 5.5.1.4). Catalysed by myo-inositol-1-phosphate synthase: Franean1_7318.
  Lactosylceramide <=> Glucosylceramide. Lactosylceramide + H2O <=> Glucosylceramide + D-Galactose (R03355, EC 3.2.1.23). Catalysed by beta-galactosidase: Franean1_3159, Franean1_3187, Franean1_3193, Franean1_3226, Franean1_3257, Franean1_4659.
  Cys-Gly <=> Glycine + L-Cysteine. Cys-Gly + H2O <=> L-Cysteine + Glycine (R00899, EC 3.4.11.1, 3.4.11.2). Catalysed by leucyl aminopeptidase: Franean1_0880, Franean1_1781; aminopeptidase N: Franean1_4965, Franean1_5306.
  R-S-Cysteinylglycine <=> S-Substituted L-cysteine. R-S-Cysteinylglycine + H2O <=> S-Substituted L-cysteine + Glycine (R04951, EC 3.4.11.1, 3.4.11.2). Catalysed by leucyl aminopeptidase: Franean1_0880, Franean1_1781; aminopeptidase N: Franean1_4965, Franean1_5306.
  Glutathione disulfide <=> Glutathione. Hydrogen peroxide + 2 Glutathione <=> Glutathione disulfide + 2 H2O (R00274, EC 1.11.1.9). Catalysed by glutathione peroxidase: Franean1_5485.
  L-Fucose <=> L-Fucono-1,5-lactone. L-Fucose + NAD+ <=> L-Fucono-1,5-lactone + NADH + H+ (R08926, EC 1.1.1.122). Catalysed by D-threo-aldose 1-dehydrogenase: Franean1_0447.
  4-Hydroxy-2-oxoglutarate <=> Glyoxylate. 4-Hydroxy-2-oxoglutarate <=> Pyruvate + Glyoxylate (R00470, EC 4.1.3.42). Catalysed by 2-dehydro-3-deoxyphosphogluconate aldolase / (4S)-4-hydroxy-2-oxoglutarate aldolase: Franean1_7020, Franean1_7066.
  L-Asparagine <=> L-Aspartate. ATP + L-Aspartate + L-Glutamine + H2O <=> AMP + Diphosphate + L-Asparagine + L-Glutamate (R00578, EC 6.3.5.4). Catalysed by asparagine synthase (glutamine-hydrolysing): Franean1_2293.
  ITP <=> IMP. ITP + H2O <=> IMP + Diphosphate (R00720, EC 3.6.1.66). Catalysed by XTP/dITP diphosphohydrolase: Franean1_2602, Franean1_5651.
  ITP <=> IDP. ATP + IDP <=> ADP + ITP (R00722, EC 2.7.4.6). Catalysed by nucleoside-diphosphate kinase: Franean1_5270.
  Ethanol <=> Acetaldehyde. Ethanol + NADP+ <=> Acetaldehyde + NADPH + H+ (R00746, EC 1.1.1.2). Catalysed by alcohol dehydrogenase (NADP+): Franean1_4527.
  Ethanol <=> Acetaldehyde. Ethanol + NAD+ <=> Acetaldehyde + NADH + H+ (R00754, EC 1.1.1.1). Catalysed by S-(hydroxymethyl)glutathione dehydrogenase / alcohol dehydrogenase: Franean1_6841; alcohol dehydrogenase, propanol-preferring: Franean1_6571.
  D-Sorbitol <=> D-Fructose. D-Sorbitol + NAD+ <=> D-Fructose + NADH + H+ (R00875, EC 1.1.1.14). Catalysed by L-iditol 2-dehydrogenase: Franean1_7070.
  ADP-ribose <=> D-Ribose 5-phosphate. ADP-ribose + H2O <=> AMP + D-Ribose 5-phosphate (R01054, EC 3.6.1.13, 3.6.1.-). Catalysed by ADP-ribose diphosphatase: Franean1_5218.
  Butanal <=> Butanoyl-CoA. Butanal + CoA + NAD+ <=> Butanoyl-CoA + NADH + H+ (R01172, EC 1.2.1.10). Catalysed by acetaldehyde dehydrogenase: Franean1_2883, Franean1_4744.
  O-Acetyl-L-homoserine <=> L-Homocysteine. O-Acetyl-L-homoserine + Hydrogen sulfide <=> L-Homocysteine + Acetate (R01287, EC 2.5.1.49). Catalysed by O-acetylhomoserine (thiol)-lyase: Franean1_4255, Franean1_4257.
  1,4-beta-D-Xylan <=> D-Xylose. D-Xylose + 1,4-beta-D-Xylan <=> 1,4-beta-D-Xylan + H2O (R01433, EC 3.2.1.37). Catalysed by xylan 1,4-beta-xylosidase: Franean1_0431, Franean1_4681.
  D-Xylose <=> D-Xylulose (R01432, EC 5.3.1.5). Catalysed by xylose isomerase: Franean1_0405, Franean1_4665.
  Cob(I)alamin <=> Cobamide coenzyme. ATP + Cob(I)alamin <=> Triphosphate + Cobamide coenzyme (R01492, EC 2.5.1.17). Catalysed by cob(I)alamin adenosyltransferase: Franean1_1026; cob(I)alamin adenosyltransferase: Franean1_4159.
  Deoxycytidine <=> dCMP. dCMP + H2O <=> Deoxycytidine + Orthophosphate (R01664, EC 3.1.3.5). Catalysed by 5'/3'-nucleotidase: Franean1_0610.
  Pyridoxal <=> Pyridoxine. Pyridoxine + NADP+ <=> Pyridoxal + NADPH + H+ (R01708, EC 1.1.1.65). Catalysed by pyridoxine 4-dehydrogenase: Franean1_5322.
  Pyridoxal <=> Pyridoxamine. Pyridoxamine + H2O + Oxygen <=> Pyridoxal + Ammonia + Hydrogen peroxide (R01710, EC 1.4.3.5). Catalysed by pyridoxamine 5'-phosphate oxidase: Franean1_7230.
  Pyridoxal <=> Pyridoxine. Pyridoxine + Oxygen <=> Pyridoxal + Hydrogen peroxide (R01711, EC 1.4.3.5). Catalysed by pyridoxamine 5'-phosphate oxidase: Franean1_7230.
  (R)-S-Lactoylglutathione <=> (R)-Lactate. (R)-S-Lactoylglutathione + H2O <=> Glutathione + (R)-Lactate (R01736, EC 3.1.2.6). Catalysed by hydroxyacylglutathione hydrolase: Franean1_3361.
  O-Acetyl-L-homoserine <=> L-Homoserine. Acetyl-CoA + L-Homoserine <=> CoA + O-Acetyl-L-homoserine (R01776, EC 2.3.1.31). Catalysed by homoserine O-acetyltransferase/O-succinyltransferase: Franean1_4254.
  O-Acetyl-L-homoserine <=> L-Homocysteine. O-Acetyl-L-homoserine + Thiosulfate + Thioredoxin + H+ <=> L-Homocysteine + Sulfite + Thioredoxin disulfide + Acetate (R02026). Catalysed by cystathionine gamma-synthase: Franean1_6425; O-acetylhomoserine (thiol)-lyase: Franean1_4255, Franean1_4257.
  Imidazole-4-acetaldehyde <=> Imidazole-4-acetate. Imidazole-4-acetaldehyde + NAD+ + H2O <=> Imidazole-4-acetate + NADH + H+ (R04065, EC 1.2.1.3). Catalysed by aldehyde dehydrogenase (NAD+): Franean1_0346, Franean1_0618, Franean1_1787, Franean1_2715, Franean1_3281, Franean1_3699, Franean1_4287, Franean1_4456, Franean1_4515, Franean1_4526, Franean1_4593, Franean1_4733, Franean1_5389, Franean1_6855, Franean1_6857, Franean1_7185.
  (S)-Lactaldehyde <=> Methylglyoxal. (S)-Lactaldehyde + NAD+ <=> Methylglyoxal + NADH + H+ (R10715, EC 1.1.1.6). Catalysed by glycerol dehydrogenase: Franean1_5962.
  Nicotinamide-beta-riboside <=> Nicotinamide. Nicotinamide-beta-riboside + Orthophosphate <=> Nicotinamide + alpha-D-Ribose 1-phosphate (R02294, EC 2.4.2.1). Catalysed by purine-nucleoside phosphorylase: Franean1_5925.
  Nicotinamide-beta-riboside <=> Nicotinamide D-ribonucleotide. Nicotinamide D-ribonucleotide + H2O <=> Nicotinamide-beta-riboside + Orthophosphate (R02323, EC 3.1.3.5). Catalysed by 5'/3'-nucleotidase: Franean1_0610.
  Nicotinamide D-ribonucleotide <=> NAD+. ATP + Nicotinamide D-ribonucleotide <=> Diphosphate + NAD+ (R00137, EC 2.7.7.18). Catalysed by nicotinate-nucleotide adenylyltransferase: Franean1_5247.
  L-Rhamnose <=> L-Rhamnulose (R02437, EC 5.3.1.14). Catalysed by L-rhamnose isomerase / sugar isomerase: Franean1_4673.
  L-Rhamnulose <=> L-Rhamnulose 1-phosphate. ATP + L-Rhamnulose <=> ADP + L-Rhamnulose 1-phosphate (R03014, EC 2.7.1.5). Catalysed by rhamnulokinase: Franean1_4671.
  2,4-Diketo-3-deoxy-L-fuconate <=> (S)-Lactate. 2,4-Diketo-3-deoxy-L-fuconate + H2O <=> (S)-Lactate + Pyruvate (R10691, EC 3.7.1.26). Catalysed by 2,4-didehydro-3-deoxy-L-rhamnonate hydrolase: Franean1_3928.
  Deoxycytidine <=> Deoxyuridine. Deoxycytidine + H2O <=> Deoxyuridine + Ammonia (R02485, EC 3.5.4.5). Catalysed by cytidine deaminase: Franean1_5935.
  Deoxyuridine <=> dUMP. dUMP + H2O <=> Deoxyuridine + Orthophosphate (R02102, EC 3.1.3.5). Catalysed by 5'/3'-nucleotidase: Franean1_0610.
  Deoxyuridine <=> Uracil. Deoxyuridine + Orthophosphate <=> Uracil + 2-Deoxy-D-ribose 1-phosphate (R02484, EC 2.4.2.4, 2.4.2.1). Catalysed by thymidine phosphorylase: Franean1_5934; purine-nucleoside phosphorylase: Franean1_5925.
  (R)-S-Lactoylglutathione <=> Methylglyoxal. (R)-S-Lactoylglutathione <=> Glutathione + Methylglyoxal (R02530, EC 4.4.1.5). Catalysed by lactoylglutathione lyase: Franean1_7090.
  Mannitol <=> D-Mannitol 1-phosphate. Protein N(pi)-phospho-L-histidine + Mannitol <=> Protein histidine + D-Mannitol 1-phosphate (R02704, EC 2.7.1.197). Catalysed by mannitol PTS system EIIA component: Franean1_7071; mannitol PTS system EIICBA or EIICB component: Franean1_7073.
  beta-D-Fructose 6-phosphate <=> alpha-D-Glucose 6-phosphate. alpha-D-Glucose 6-phosphate <=> beta-D-Fructose 6-phosphate (R02740, EC 5.3.1.9). Catalysed by glucose-6-phosphate isomerase: Franean1_7286; glucose/mannose-6-phosphate isomerase: Franean1_5856.
  2-Deoxy-D-ribose 5-phosphate <=> D-Glyceraldehyde 3-phosphate. 2-Deoxy-D-ribose 5-phosphate <=> D-Glyceraldehyde 3-phosphate + Acetaldehyde (R01066, EC 4.1.2.4). Catalysed by deoxyribose-phosphate aldolase: Franean1_5921.
  3-Oxoacyl-[acyl-carrier protein] <=> (3R)-3-Hydroxyacyl-[acyl-carrier protein]. (3R)-3-Hydroxyacyl-[acyl-carrier protein] + NADP+ <=> 3-Oxoacyl-[acyl-carrier protein] + NADPH + H+ (R02767, EC 1.1.1.100). Catalysed by 3-oxoacyl-[acyl-carrier protein] reductase: Franean1_2395, Franean1_2699, Franean1_2898, Franean1_2938, Franean1_3110, Franean1_3383, Franean1_3927, Franean1_4114, Franean1_6397.
  UDP-N-acetylmuramoyl-L-alanine <=> UDP-N-acetylmuramoyl-L-alanyl-D-glutamate. ATP + UDP-N-acetylmuramoyl-L-alanine + D-Glutamate <=> ADP + Orthophosphate + UDP-N-acetylmuramoyl-L-alanyl-D-glutamate (R02783, EC 6.3.2.9). Catalysed by UDP-N-acetylmuramoylalanine--D-glutamate ligase: Franean1_5100.
  UDP-N-acetylmuramoyl-L-alanyl-gamma-D-glutamyl-L-lysine <=> UDPMurNAc(oyl-L-Ala-D-gamma-Glu-L-Lys-D-Ala-D-Ala). ATP + UDP-N-acetylmuramoyl-L-alanyl-gamma-D-glutamyl-L-lysine + D-Alanyl-D-alanine <=> ADP + Orthophosphate + UDPMurNAc(oyl-L-Ala-D-gamma-Glu-L-Lys-D-Ala-D-Ala) (R04573, EC 6.3.2.10). Catalysed by UDP-N-acetylmuramoyl-tripeptide--D-alanyl-D-alanine ligase: Franean1_5102, Franean1_7139.
  UDPMurNAc(oyl-L-Ala-D-gamma-Glu-L-Lys-D-Ala-D-Ala) <=> MurAc(oyl-L-Ala-D-gamma-Glu-L-Lys-D-Ala-D-Ala)-diphospho-undecaprenol. UDPMurNAc(oyl-L-Ala-D-gamma-Glu-L-Lys-D-Ala-D-Ala) + di-trans,poly-cis-Undecaprenyl phosphate <=> UMP + MurAc(oyl-L-Ala-D-gamma-Glu-L-Lys-D-Ala-D-Ala)-diphospho-undecaprenol (R05629, EC 2.7.8.13). Catalysed by phospho-N-acetylmuramoyl-pentapeptide-transferase: Franean1_4434, Franean1_5101.
  MurAc(oyl-L-Ala-D-gamma-Glu-L-Lys-D-Ala-D-Ala)-diphospho-undecaprenol <=> Undecaprenyl-diphospho-N-acetylmuramoyl-(N-acetylglucosamine)-L-alanyl-gamma-D-glutamyl-L-lysyl-D-alanyl-D-alanine. MurAc(oyl-L-Ala-D-gamma-Glu-L-Lys-D-Ala-D-Ala)-diphospho-undecaprenol + UDP-N-acetyl-alpha-D-glucosamine <=> Undecaprenyl-diphospho-N-acetylmuramoyl-(N-acetylglucosamine)-L-alanyl-gamma-D-glutamyl-L-lysyl-D-alanyl-D-alanine + UDP (R05662, EC 2.4.1.227). Catalysed by UDP-N-acetylglucosamine--N-acetylmuramyl-(pentapeptide) pyrophosphoryl-undecaprenol N-acetylglucosamine transferase: Franean1_5098, Franean1_6292, Franean1_7135.
  Undecaprenyl-diphospho-N-acetylmuramoyl-(N-acetylglucosamine)-L-alanyl-gamma-D-glutamyl-L-lysyl-D-alanyl-D-alanine <=> Undecaprenyl-diphospho-N-acetylmuramoyl-(N-acetylglucosamine)-L-alanyl-D-isoglutaminyl-L-lysyl-D-alanyl-D-alanine. ATP + Undecaprenyl-diphospho-N-acetylmuramoyl-(N-acetylglucosamine)-L-alanyl-gamma-D-glutamyl-L-lysyl-D-alanyl-D-alanine + Ammonia <=> ADP + Orthophosphate + Undecaprenyl-diphospho-N-acetylmuramoyl-(N-acetylglucosamine)-L-alanyl-D-isoglutaminyl-L-lysyl-D-alanyl-D-alanine (R05030, EC 6.3.5.13). Catalysed by lipid II isoglutaminyl synthase (glutamine-hydrolysing): Franean1_6530; lipid II isoglutaminyl synthase (glutamine-hydrolysing): Franean1_6531.
  XTP <=> Xanthosine 5'-phosphate. XTP + H2O <=> Xanthosine 5'-phosphate + Diphosphate (R02720, EC 3.6.1.66). Catalysed by XTP/dITP diphosphohydrolase: Franean1_2602, Franean1_5651.
  Pantetheine <=> Pantetheine 4'-phosphate. ATP + Pantetheine <=> ADP + Pantetheine 4'-phosphate (R02971, EC 2.7.1.33). Catalysed by type III pantothenate kinase: Franean1_0196.
  UDP-N-acetylmuramoyl-L-alanine <=> UDP-N-acetylmuramate. ATP + UDP-N-acetylmuramate + L-Alanine <=> ADP + Orthophosphate + UDP-N-acetylmuramoyl-L-alanine (R03193, EC 6.3.2.8). Catalysed by UDP-N-acetylmuramate--alanine ligase: Franean1_5095, Franean1_5097.
  O-Acetyl-L-homoserine <=> L-Cystathionine. O-Acetyl-L-homoserine + L-Cysteine <=> L-Cystathionine + Acetate (R03217, EC 2.5.1.48). Catalysed by cystathionine gamma-synthase: Franean1_6425.
  4-Trimethylammoniobutanal <=> 4-Trimethylammoniobutanoate. 4-Trimethylammoniobutanal + NAD+ + H2O <=> 4-Trimethylammoniobutanoate + NADH + H+ (R03283, EC 1.2.1.3). Catalysed by aldehyde dehydrogenase (NAD+): Franean1_0346, Franean1_0618, Franean1_1787, Franean1_2715, Franean1_3281, Franean1_3699, Franean1_4287, Franean1_4456, Franean1_4515, Franean1_4526, Franean1_4593, Franean1_4733, Franean1_5389, Franean1_6855, Franean1_6857, Franean1_7185.
  2-Carboxy-2,5-dihydro-5-oxofuran-2-acetate <=> 2-Oxo-2,3-dihydrofuran-5-acetate. 2-Carboxy-2,5-dihydro-5-oxofuran-2-acetate <=> 2-Oxo-2,3-dihydrofuran-5-acetate + CO2 (R03470, EC 4.1.1.44). Catalysed by 4-carboxymuconolactone decarboxylase: Franean1_1438, Franean1_2416, Franean1_2975, Franean1_3284, Franean1_3346, Franean1_4219, Franean1_4288, Franean1_4512, Franean1_4519, Franean1_4713, Franean1_4779.
  3'-AMP <=> Adenosine. 3'-AMP + H2O <=> Adenosine + Orthophosphate (R01562, EC 3.1.3.6). Catalysed by 5'/3'-nucleotidase: Franean1_0610.
  3'-UMP <=> Uridine. 3'-UMP + H2O <=> Uridine + Orthophosphate (R01877, EC 3.1.3.6). Catalysed by 5'/3'-nucleotidase: Franean1_0610.
  Carbamate <=> Carbamoyl phosphate. ATP + Carbamate <=> ADP + Carbamoyl phosphate (R01395, EC 6.3.5.5). Catalysed by carbamoyl-phosphate synthase large subunit: Franean1_1710, Franean1_6289; carbamoyl-phosphate synthase small subunit: Franean1_1709.
  D-Allose 6-phosphate <=> D-Allulose 6-phosphate (R09030, EC 5.3.1.6). Catalysed by ribose 5-phosphate isomerase B: Franean1_5303.
  L-Selenocysteine <=> L-Alanine + Hydrogen selenide. L-Selenocysteine + Reduced acceptor <=> Hydrogen selenide + L-Alanine + Acceptor (R03599, EC 4.4.1.16). Catalysed by cysteine desulfurase / selenocysteine lyase: Franean1_2089.
  Selenophosphoric acid <=> L-Selenocysteinyl-tRNA(Sec). L-Seryl-tRNA(Sec) + Selenophosphoric acid <=> L-Selenocysteinyl-tRNA(Sec) + Orthophosphate (R08219, EC 2.9.1.1). Catalysed by L-seryl-tRNA(Ser) seleniumtransferase: Franean1_6183.
  5,6-Dihydroxyindole <=> Indole-5,6-quinone. 2 5,6-Dihydroxyindole + Oxygen <=> 2 Indole-5,6-quinone + 2 H2O (R04884, EC 1.14.18.1). Catalysed by tyrosinase: Franean1_0747.
  Aminoacetone <=> Methylglyoxal. Aminoacetone + H2O + Oxygen <=> Methylglyoxal + Ammonia + Hydrogen peroxide (R02529, EC 1.4.3.21). Catalysed by primary-amine oxidase: Franean1_7247.
  Phylloquinone <=> Phylloquinol. Phylloquinone + NADH + H+ <=> Phylloquinol + NAD+ (R03816, EC 1.6.5.2). Catalysed by NAD(P)H dehydrogenase (quinone): Franean1_2748, Franean1_2868, Franean1_3622.
  Glutaminyl-tRNA <=> L-Glutamyl-tRNA(Gln). Glutaminyl-tRNA + L-Glutamate + Orthophosphate + ADP <=> L-Glutamyl-tRNA(Gln) + L-Glutamine + ATP + H2O (R03905, EC 6.3.5.7). Catalysed by aspartyl-tRNA(Asn)/glutamyl-tRNA(Gln) amidotransferase subunit A: Franean1_3156.
  3'-CMP <=> Cytidine. 3'-CMP + H2O <=> Cytidine + Orthophosphate (R02370, EC 3.1.3.6). Catalysed by 5'/3'-nucleotidase: Franean1_0610.
  3-Hydroxyisovaleryl-CoA <=> 3-Methylcrotonyl-CoA. 3-Hydroxyisovaleryl-CoA <=> 3-Methylcrotonyl-CoA + H2O (R04137, EC 4.2.1.17). Catalysed by 3-hydroxyacyl-CoA dehydrogenase / enoyl-CoA hydratase / 3-hydroxybutyryl-CoA epimerase: Franean1_2944.
  (2S,3S)-3-Hydroxy-2-methylbutanoyl-CoA <=> 2-Methylacetoacetyl-CoA. (2S,3S)-3-Hydroxy-2-methylbutanoyl-CoA + NAD+ <=> 2-Methylacetoacetyl-CoA + NADH + H+ (R04203, EC 1.1.1.35). Catalysed by 3-hydroxyacyl-CoA dehydrogenase / enoyl-CoA hydratase / 3-hydroxybutyryl-CoA epimerase: Franean1_2944.
  (2S,3S)-3-Hydroxy-2-methylbutanoyl-CoA <=> 2-Methylbut-2-enoyl-CoA. (2S,3S)-3-Hydroxy-2-methylbutanoyl-CoA <=> 2-Methylbut-2-enoyl-CoA + H2O (R04204, EC 4.2.1.17). Catalysed by 3-hydroxyacyl-CoA dehydrogenase / enoyl-CoA hydratase / 3-hydroxybutyryl-CoA epimerase: Franean1_2944.
  2-Methylbut-2-enoyl-CoA <=> (S)-2-Methylbutanoyl-CoA. (S)-2-Methylbutanoyl-CoA + Acceptor <=> 2-Methylbut-2-enoyl-CoA + Reduced acceptor (R03172, EC 1.3.8.5, 1.3.8.7). Catalysed by acyl-CoA dehydrogenase: Franean1_0098, Franean1_1608, Franean1_1886, Franean1_3591, Franean1_3958, Franean1_4286, Franean1_4497, Franean1_4561, Franean1_6921; short-chain 2-methylacyl-CoA dehydrogenase: Franean1_4050.
  3-(3-Hydroxyphenyl)propanoic acid <=> 3-(2,3-Dihydroxyphenyl)propanoate. 3-(3-Hydroxyphenyl)propanoic acid + Oxygen + NADH + H+ <=> 3-(2,3-Dihydroxyphenyl)propanoate + H2O + NAD+ (R06786, EC 1.14.13.127). Catalysed by 3-(3-hydroxy-phenyl)propionate hydroxylase: Franean1_2893, Franean1_3055, Franean1_4747.
  Phenylpropanoate <=> cis-3-(Carboxy-ethyl)-3,5-cyclo-hexadiene-1,2-diol. Phenylpropanoate + Oxygen + NADH + H+ <=> cis-3-(Carboxy-ethyl)-3,5-cyclo-hexadiene-1,2-diol + NAD+ (R06782, EC 1.14.12.19). Catalysed by 3-phenylpropionate/trans-cinnamate dioxygenase ferredoxin component: Franean1_2087.
  5-Hydroxyindoleacetaldehyde <=> 5-Hydroxyindoleacetate. 5-Hydroxyindoleacetaldehyde + NAD+ + H2O <=> 5-Hydroxyindoleacetate + H+ + NADH (R04903, EC 1.2.1.3). Catalysed by aldehyde dehydrogenase (NAD+): Franean1_0346, Franean1_0618, Franean1_1787, Franean1_2715, Franean1_3281, Franean1_3699, Franean1_4287, Franean1_4456, Franean1_4515, Franean1_4526, Franean1_4593, Franean1_4733, Franean1_5389, Franean1_6855, Franean1_6857, Franean1_7185.
  L-Selenocysteine <=> L-Selenocystathionine. O-Phosphorylhomoserine + L-Selenocysteine <=> L-Selenocystathionine + Orthophosphate (R04944, EC 2.5.1.48). Catalysed by cystathionine gamma-synthase: Franean1_6425.
  L-Selenocystathionine <=> Selenohomocysteine. L-Selenocystathionine + H2O <=> Selenohomocysteine + Ammonia + Pyruvate (R04941, EC 4.4.1.13). Catalysed by cysteine-S-conjugate beta-lyase: Franean1_6328.
  Selenohomocysteine <=> L-Selenomethionine. Selenohomocysteine + 5-Methyltetrahydropteroyltri-L-glutamate <=> L-Selenomethionine + Tetrahydropteroyltri-L-glutamate (R09365, EC 2.1.1.13, 2.1.1.14). Catalysed by 5-methyltetrahydrofolate--homocysteine methyltransferase: Franean1_1643; 5-methyltetrahydropteroyltriglutamate--homocysteine methyltransferase: Franean1_3540.
  L-Selenomethionine <=> Selenomethionyl-tRNA(Met). ATP + L-Selenomethionine + tRNA(Met) <=> AMP + Diphosphate + Selenomethionyl-tRNA(Met) (R04773, EC 6.1.1.10). Catalysed by methionyl-tRNA synthetase: Franean1_5898.
  L-Selenocysteine <=> L-Selenocystathionine. O-Succinyl-L-homoserine + L-Selenocysteine <=> L-Selenocystathionine + Succinate (R04946, EC 2.5.1.48). Catalysed by cystathionine gamma-synthase: Franean1_6425.
  D-Urobilinogen <=> Bilirubin beta-diglucuronide. Bilirubin beta-diglucuronide + 2 H2O + 3 Reduced acceptor <=> D-Urobilinogen + 2 D-Glucuronate + 3 Acceptor (R04979, EC 3.2.1.31). Catalysed by beta-glucuronidase: Franean1_3195, Franean1_3255.
  Guanosine 3'-phosphate <=> Guanosine. Guanosine 3'-phosphate + H2O <=> Guanosine + Orthophosphate (R02148, EC 3.1.3.6). Catalysed by 5'/3'-nucleotidase: Franean1_0610.
  trans-3-Chloroacrylic acid <=> trans-3-Chloroallyl aldehyde. trans-3-Chloroallyl aldehyde + H2O <=> trans-3-Chloroacrylic acid + 2 H+ (R05237, EC 1.2.1.3). Catalysed by aldehyde dehydrogenase (NAD+): Franean1_0346, Franean1_0618, Franean1_1787, Franean1_2715, Franean1_3281, Franean1_3699, Franean1_4287, Franean1_4456, Franean1_4515, Franean1_4526, Franean1_4593, Franean1_4733, Franean1_5389, Franean1_6855, Franean1_6857, Franean1_7185.
  trans-3-Chloroallyl aldehyde <=> trans-3-Chloro-2-propene-1-ol. trans-3-Chloro-2-propene-1-ol + NAD+ <=> trans-3-Chloroallyl aldehyde + NADH + H+ (R05233, EC 1.1.1.1). Catalysed by S-(hydroxymethyl)glutathione dehydrogenase / alcohol dehydrogenase: Franean1_6841; alcohol dehydrogenase, propanol-preferring: Franean1_6571.
  cis-3-Chloroacrylic acid <=> cis-3-Chloroallyl aldehyde. cis-3-Chloroallyl aldehyde + H2O <=> cis-3-Chloroacrylic acid + 2 H+ (R05238, EC 1.2.1.3). Catalysed by aldehyde dehydrogenase (NAD+): Franean1_0346, Franean1_0618, Franean1_1787, Franean1_2715, Franean1_3281, Franean1_3699, Franean1_4287, Franean1_4456, Franean1_4515, Franean1_4526, Franean1_4593, Franean1_4733, Franean1_5389, Franean1_6855, Franean1_6857, Franean1_7185.
  cis-3-Chloroallyl aldehyde <=> cis-3-Chloro-2-propene-1-ol. cis-3-Chloro-2-propene-1-ol + NAD+ <=> cis-3-Chloroallyl aldehyde + NADH + H+ (R05234, EC 1.1.1.1). Catalysed by S-(hydroxymethyl)glutathione dehydrogenase / alcohol dehydrogenase: Franean1_6841; alcohol dehydrogenase, propanol-preferring: Franean1_6571.
  Chloroacetic acid <=> Chloroacetaldehyde. Chloroacetaldehyde + NAD+ + H2O <=> Chloroacetic acid + NADH + H+ (R05286, EC 1.2.1.3). Catalysed by aldehyde dehydrogenase (NAD+): Franean1_0346, Franean1_0618, Franean1_1787, Franean1_2715, Franean1_3281, Franean1_3699, Franean1_4287, Franean1_4456, Franean1_4515, Franean1_4526, Franean1_4593, Franean1_4733, Franean1_5389, Franean1_6855, Franean1_6857, Franean1_7185.
  Chloroacetic acid <=> Glycolate. Chloroacetic acid + H2O <=> Glycolate + Hydrochloric acid (R05287, EC 3.8.1.3). Catalysed by haloacetate dehalogenase: Franean1_3350.
  Adipate semialdehyde <=> Adipate. Adipate semialdehyde + NADP+ + H2O <=> Adipate + NADPH + H+ (R05099, EC 1.2.1.4). Catalysed by NADP-dependent aldehyde dehydrogenase: Franean1_4676.
  Adipyl-CoA <=> 5-Carboxy-2-pentenoyl-CoA. Adipyl-CoA + FAD <=> 5-Carboxy-2-pentenoyl-CoA + FADH2 (R06943, EC 1.3.99.-). Catalysed by acyl-CoA dehydrogenase: Franean1_2710, Franean1_3930.
  cis-2-Chloro-4-carboxymethylenebut-2-en-1,4-olide <=> 2-Chloromaleylacetate. cis-2-Chloro-4-carboxymethylenebut-2-en-1,4-olide + H2O <=> 2-Chloromaleylacetate (R05511, EC 3.1.1.45). Catalysed by carboxymethylenebutenolidase: Franean1_0608, Franean1_4124, Franean1_4876, Franean1_6096.
  4-Chlorophenol <=> 4-Chlorocatechol. 4-Chlorophenol + Oxygen + NADPH + H+ <=> 4-Chlorocatechol + NADP+ + H2O (R05441, EC 1.14.13.20). Catalysed by 2,4-dichlorophenol 6-monooxygenase: Franean1_2986.
  4-Chlorocatechol <=> 5-Chloro-2-hydroxymuconic semialdehyde. 4-Chlorocatechol + Oxygen <=> 5-Chloro-2-hydroxymuconic semialdehyde (R05406, EC 1.13.11.2). Catalysed by catechol 2,3-dioxygenase: Franean1_3736, Franean1_5788.
  Biuret <=> Urea-1-carboxylate. Biuret + H2O <=> Urea-1-carboxylate + Ammonia (R05563, EC 3.5.1.84). Catalysed by biuret amidohydrolase: Franean1_0676, Franean1_0732.
  Cobalt-precorrin 3 <=> Cobalt-precorrin 4. Cobalt-precorrin 3 + S-Adenosyl-L-methionine <=> Cobalt-precorrin 4 + S-Adenosyl-L-homocysteine (R05809, EC 2.1.1.131). Catalysed by cobalt-precorrin 5A hydrolase / cobalt-factor III methyltransferase / precorrin-3B C17-methyltransferase: Franean1_4162.
  L-Allothreonine <=> Glycine. L-Allothreonine <=> Glycine + Acetaldehyde (R06171, EC 4.1.2.48). Catalysed by threonine aldolase: Franean1_4076.
  4-Fluoromuconolactone <=> 2-Maleylacetate. 4-Fluoromuconolactone + H2O <=> 2-Maleylacetate + Hydrofluoric acid (R08121, EC 3.1.1.45). Catalysed by carboxymethylenebutenolidase: Franean1_0608, Franean1_4124, Franean1_4876, Franean1_6096.
  Linamarin <=> Acetone cyanohydrin. Linamarin + H2O <=> Acetone cyanohydrin + beta-D-Glucose (R10040, EC 3.2.1.21). Catalysed by beta-glucosidase: Franean1_0435, Franean1_0456, Franean1_3155, Franean1_3250, Franean1_3292; beta-glucosidase: Franean1_3254, Franean1_4660, Franean1_5462.
  Propane-1,2-diol <=> Hydroxyacetone. Propane-1,2-diol + NAD+ <=> Hydroxyacetone + NADH + H+ (R10717, EC 1.1.1.6). Catalysed by glycerol dehydrogenase: Franean1_5962.
  (S)-2-Aminobutanoate <=> 2-Oxobutanoate. (S)-2-Aminobutanoate + 2-Oxoglutarate <=> 2-Oxobutanoate + L-Glutamate (R10991, EC 2.6.1.42). Catalysed by branched-chain amino acid aminotransferase: Franean1_1099.
  (S)-2-Aminobutanoate <=> gamma-L-Glutamyl-L-2-aminobutyrate. ATP + L-Glutamate + (S)-2-Aminobutanoate <=> ADP + Orthophosphate + gamma-L-Glutamyl-L-2-aminobutyrate (R10993, EC 6.3.2.2). Catalysed by glutamate---cysteine ligase: Franean1_7300.
  gamma-L-Glutamyl-L-2-aminobutyrate <=> Ophthalmate. ATP + gamma-L-Glutamyl-L-2-aminobutyrate + Glycine <=> ADP + Orthophosphate + Ophthalmate (R10994, EC 6.3.2.3). Catalysed by glutathione synthase: Franean1_5406.
  Acyl-[acyl-carrier protein] <=> Acyl phosphate. Acyl-[acyl-carrier protein] + Orthophosphate <=> Acyl phosphate + Acyl-carrier protein (R12240, EC 2.3.1.274). Catalysed by phosphate acyltransferase: Franean1_1138.
  Bilirubin <=> Biliverdin. Bilirubin + Oxidised coenzyme F420-(gamma-Glu)n <=> Biliverdin + Reduced coenzyme F420-(gamma-Glu)n (R12481, EC 1.3.98.-). Catalysed by F420H(2)-dependent biliverdin reductase: Franean1_2275.
  Daidzin <=> Daidzein. Daidzin + H2O <=> Daidzein + beta-D-Glucose (R13051, EC 3.2.1.21). Catalysed by beta-glucosidase: Franean1_0435, Franean1_0456, Franean1_3155, Franean1_3250, Franean1_3292; beta-glucosidase: Franean1_3254, Franean1_4660, Franean1_5462.
  Acyl-[acyl-carrier protein] + Malonyl-[acyl-carrier protein] <=> 3-Oxoacyl-[acyl-carrier protein] + CO2 + Acyl-carrier protein (R02768, EC 2.3.1.179). Catalysed by 3-oxoacyl-[acyl-carrier-protein] synthase II: Franean1_1262, Franean1_5372.

## Other genes on the map
  Franean1_0771: Stearoyl-CoA 9-desaturase [K00507; EC 1.14.19.1]
  Franean1_1907: Stearoyl-CoA 9-desaturase [K00507; EC 1.14.19.1]
  Franean1_4191: Stearoyl-CoA 9-desaturase [K00507; EC 1.14.19.1]
  Franean1_1022: ATP synthase F1, alpha subunit [K02111; EC 7.1.2.2, 7.2.2.1]
  Franean1_1024: ATP synthase F1, beta subunit [K02112; EC 7.1.2.2, 7.2.2.1]
  Franean1_1021: ATP synthase F1, delta subunit [K02113]
  Franean1_1025: H+transporting two-sector ATPase delta/epsilon subunit [K02114]
  Franean1_1023: ATP synthase F1, gamma subunit [K02115]
  Franean1_0895: Cytochrome c oxidase subunit I type [K02274; EC 7.1.1.9]
  Franean1_1802: Cytochrome c oxidase subunit I type [K02274; EC 7.1.1.9]
  Franean1_1801: Cytochrome c oxidase subunit II [K02275; EC 7.1.1.9]
  Franean1_1809: cytochrome c oxidase subunit III [K02276; EC 7.1.1.9]
  Franean1_5104: Peptidoglycan glycosyltransferase [K03587; EC 3.4.16.4]
  Franean1_2479: NADH dehydrogenase [K03885; EC 1.6.5.9]
  Franean1_3570: FAD-dependent pyridine nucleotide-disulphide oxidoreductase [K03885; EC 1.6.5.9]
  Franean1_4334: FAD-dependent pyridine nucleotide-disulphide oxidoreductase [K03885; EC 1.6.5.9]
  Franean1_4902: FAD-dependent pyridine nucleotide-disulphide oxidoreductase [K03885; EC 1.6.5.9]
  Franean1_1810: cytochrome c class I [K03889; EC 7.1.1.8]
  Franean1_1811: Rieske (2Fe-2S) domain protein [K03890; EC 7.1.1.8]
  Franean1_1812: Cytochrome b/b6 domain [K03891; EC 7.1.1.8]
  Franean1_0136: Peptidoglycan glycosyltransferase [K05364]
  Franean1_5266: Peptidoglycan glycosyltransferase [K05515; EC 3.4.16.4]
  Franean1_5965: Serine-type D-Ala-D-Ala carboxypeptidase [K07258; EC 3.4.16.4]
  Franean1_0301: D-alanyl-D-alanine carboxypeptidase/D-alanyl-D-alanine-endopeptidase [K07259; EC 3.4.16.4, 3.4.21.-]
  Franean1_3060: L-lysine 6-monooxygenase (NADPH) [K10531; EC 1.14.13.195, 1.14.13.196]
  Franean1_5949: L-lysine 6-monooxygenase (NADPH) [K10531; EC 1.14.13.195, 1.14.13.196]
  Franean1_6943: DoxX family protein [K16937; EC 1.8.5.2]
  Franean1_6974: fatty acid desaturase [K22769; EC 1.14.19.-]
  Franean1_6975: ferredoxin [K22770]
  Franean1_1826: LOR/SDH bifunctional protein conserved domain protein [K28013; EC 4.3.1.12]

## Modules complete in this genome
  Valine/isoleucine biosynthesis, pyruvate => valine / 2-oxobutanoate => isoleucine (M00019)
  GABA (gamma-Aminobutyrate) shunt (M00027)
  Riboflavin biosynthesis, plants and bacteria, GTP => riboflavin/FMN/FAD (M00125)
  C10-C20 isoprenoid biosynthesis, bacteria (M00364)
  C10-C20 isoprenoid biosynthesis, archaea (M00365)
  Histidine biosynthesis, PRPP => histidine (M00026)
  Ornithine biosynthesis, glutamate => ornithine (M00028)
  Adenine ribonucleotide biosynthesis, IMP => ADP,ATP (M00049)
  Guanine ribonucleotide biosynthesis, IMP => GDP,GTP (M00050)
  Pyrimidine ribonucleotide biosynthesis, UMP => UDP/UTP,CDP/CTP (M00052)
  beta-Oxidation, acyl-CoA synthesis (M00086)
  NADH:quinone oxidoreductase, prokaryotes (M00144)
  Citrate cycle, first carbon oxidation, oxaloacetate => 2-oxoglutarate (M00010)
  Citrate cycle, second carbon oxidation, 2-oxoglutarate => oxaloacetate (M00011)
  Glycolysis, core module involving three-carbon compounds (M00002)
  Gluconeogenesis, oxaloacetate => fructose-6P (M00003)
  Pentose phosphate pathway (Pentose phosphate cycle) (M00004)
  PRPP biosynthesis, ribose-5P => PRPP (M00005)
  Pentose phosphate pathway, oxidative phase, glucose-6P => ribulose-5P (M00006)
  Glycolysis (Embden-Meyerhof pathway), glucose => pyruvate (M00001)
  Glutathione biosynthesis, glutamate => glutathione (M00118)
  Pantothenate biosynthesis, valine/L-aspartate => pantothenate (M00119)
  Pentose phosphate pathway, non-oxidative phase, fructose-6P => ribose-5P (M00007)
  Entner-Doudoroff pathway, glucose-6P => glyceraldehyde-3P + pyruvate (M00008)
  Citrate cycle (TCA cycle, Krebs cycle) (M00009)
  Proline biosynthesis, glutamate => proline (M00015)
  Lysine biosynthesis, succinyl-DAP pathway, aspartate => lysine (M00016)
  Methionine biosynthesis, aspartate => homoserine => methionine (M00017)
  Threonine biosynthesis, aspartate => homoserine => threonine (M00018)
  Coenzyme A biosynthesis, pantothenate => CoA (M00120)
  Cobalamin biosynthesis, cobyrinate a,c-diamide => cobalamin (M00122)
  Biotin biosynthesis, pimeloyl-ACP/CoA => biotin (M00123)
  C5 isoprenoid biosynthesis, non-mevalonate pathway (M00096)
  Lycopene biosynthesis, geranylgeranyl-PP => lycopene (M00097)
  Propanoyl-CoA metabolism, propanoyl-CoA => succinyl-CoA (M00741)
  Assimilatory sulfate reduction, sulfate => H2S (M00176)
  Trans-cinnamate degradation, trans-cinnamate => acetyl-CoA (M00545)
  Cytochrome bc1 complex respiratory unit (M00151)
  Cytochrome c oxidase, prokaryotes (M00155)
  UDP-Glc biosynthesis, Glc => UDP-Glc (M00549)
  Glycine cleavage system (M00621)
  UDP-Gal biosynthesis, Gal => UDP-Gal (M00554)
  Isoleucine biosynthesis, threonine => 2-oxobutanoate => isoleucine (M00570)
  F-type ATPase, prokaryotes and chloroplasts (M00157)
  Leucine biosynthesis, 2-oxoisovalerate => 2-oxoisocaproate (M00432)
  Fatty acid biosynthesis, initiation (M00082)
  CAM (Crassulacean acid metabolism), dark (M00168)
  Pyruvate oxidation, pyruvate => acetyl-CoA (M00307)
  beta-Oxidation (M00087)
  Nitrogen fixation, nitrogen => ammonia (M00175)
  Arginine biosynthesis, ornithine => arginine (M00844)
  dTDP-L-Rha biosynthesis, Glc-1P => dTDP-L-Rha (M00793)
  Glycogen biosynthesis, glucose-1P => glycogen/starch (M00854)
  Lipoic acid biosynthesis, plants and bacteria, octanoyl-ACP => dihydrolipoyl-E2/H (M00881)
  Proline degradation, proline => glutamate (M00970)
  UDP-GlcNAc biosynthesis, prokaryotes, Fru-6P => UDP-GlcNAc (M00909)
  Pyridoxal phosphate biosynthesis, R5P + glyceraldehyde-3P + glutamine => pyridoxal-P (M00916)
  Menaquinone biosynthesis, futalosine pathway (M00930)
  UDP-GlcA/GalA biosynthesis, UDP-Glc => UDP-GlcA => UDP-GalA (M00999)
  Ergothioneine biosynthesis, bacteria, histidine => ergothioneine (M01062)
  Ornithine-ammonia cycle (M00978)
  GDP-D-Rha4N biosynthesis, Fru-6P => GDP-D-Rha4N (M01006)
  GDP-Man biosynthesis, Fru-6P => GDP-Man (M01000)

## Related pathways
  Glycolysis / Gluconeogenesis; Citrate cycle (TCA cycle); Pentose phosphate pathway; Pentose and glucuronate interconversions; Fructose and mannose metabolism; Galactose metabolism; Ascorbate and aldarate metabolism; Fatty acid biosynthesis; Fatty acid degradation; Secondary bile acid biosynthesis; Ubiquinone and other terpenoid-quinone biosynthesis; Oxidative phosphorylation; Arginine biosynthesis; Purine metabolism; Pyrimidine metabolism; Alanine, aspartate and glutamate metabolism; Glycine, serine and threonine metabolism; Monobactam biosynthesis; Cysteine and methionine metabolism; Valine, leucine and isoleucine degradation; Valine, leucine and isoleucine biosynthesis; Lysine biosynthesis; Lysine degradation; Arginine and proline metabolism; Carbapenem biosynthesis; Histidine metabolism; Tyrosine metabolism; Phenylalanine metabolism; Chlorocyclohexane and chlorobenzene degradation; Benzoate degradation; Fluorobenzoate degradation; Tryptophan metabolism; Phenylalanine, tyrosine and tryptophan biosynthesis; Novobiocin biosynthesis; Phenazine biosynthesis; beta-Alanine metabolism; Taurine and hypotaurine metabolism; Selenocompound metabolism; Cyanoamino acid metabolism; D-Amino acid metabolism; Glutathione metabolism; Starch and sucrose metabolism; Other glycan degradation; Other types of O-glycan biosynthesis; Mannose type O-glycan biosynthesis; Amino sugar and nucleotide sugar metabolism; Streptomycin biosynthesis; Polyketide sugar unit biosynthesis; Acarbose and validamycin biosynthesis; O-Antigen nucleotide sugar biosynthesis; O-Antigen repeat unit biosynthesis; Exopolysaccharide biosynthesis; Peptidoglycan biosynthesis; Teichoic acid biosynthesis; Glycerolipid metabolism; Inositol phosphate metabolism; Glycerophospholipid metabolism; alpha-Linolenic acid metabolism; Sphingolipid metabolism; Pyruvate metabolism; Dioxin degradation; Xylene degradation; Toluene degradation; Chloroalkane and chloroalkene degradation; Naphthalene degradation; Aminobenzoate degradation; Glyoxylate and dicarboxylate metabolism; Propanoate metabolism; Styrene degradation; Butanoate metabolism; C5-Branched dibasic acid metabolism; One carbon pool by folate; Methane metabolism; Carbon fixation by Calvin cycle; Other carbon fixation pathways; Thiamine metabolism; Riboflavin metabolism; Vitamin B6 metabolism; Nicotinate and nicotinamide metabolism; Pantothenate and CoA biosynthesis; Biotin metabolism; Lipoic acid metabolism; Folate biosynthesis; Atrazine degradation; Porphyrin metabolism; Terpenoid backbone biosynthesis; Limonene degradation; Carotenoid biosynthesis; Pinene, camphor and geraniol degradation; Sesquiterpenoid and triterpenoid biosynthesis; Nitrogen metabolism; Sulfur metabolism; Caprolactam degradation; Degradation of flavonoids; Steroid degradation; Biosynthesis of various antibiotics; Biosynthesis of various plant secondary metabolites; Biosynthesis of unsaturated fatty acids; Biosynthesis of ansamycins; Biosynthesis of siderophore group nonribosomal peptides; Biosynthesis of vancomycin group antibiotics; Biosynthesis of type II polyketide products; Biosynthesis of enediyne antibiotics
